Glycerophospholipid metabolism in Synechococcus sp. KORDI-100
Subsystem of KBase model GCF_000737535.1, a genome-scale metabolic model of Synechococcus sp. KORDI-100. It holds 38 reactions and 6 genes.
The model file names no subsystems; reactions are grouped by the subsystem or pathway that their identifiers have in BiGG, VMH, KEGG or MetaCyc, so a group may be only a fragment of its pathway.

reaction | equation | compartment | EC | gene rule | PMID
diacylglycerol kinase (n-C14:1) | ATP + 1,2-Diacyl-sn-glycerol ditetradec-7-enoyl <-> ADP + 1,2-ditetradec-7-enoyl-sn-glycerol 3-phosphate | cytosol | 2.7.1.107 | KR100_RS13790 | -
CDP-diacylglycerol synthetase (n-C14:1) | CTP + 1,2-ditetradec-7-enoyl-sn-glycerol 3-phosphate <-> PPi + H+ + CDP-1,2-ditetradec-7-enoylglycerol | cytosol | 2.7.7.41 | KR100_RS06995 | -
Phosphatidylglycerol synthase (n-C14:1) | Glycerol-3-phosphate + CDP-1,2-ditetradec-7-enoylglycerol <-> CMP + Phosphatidylglycerophosphate ditetradec-7-enoyl | cytosol | 2.7.8.5 | KR100_RS05720 | -
glycerol-3-phosphate acyltransferase (C18:0) | H+ + Glycerol-3-phosphate + Octadecanoyl-ACP -> ACP + 1-octadecanoyl-sn-glycerol 3-phosphate | cytosol | 2.3.1.15 | KR100_RS13485 and KR100_RS11910 | -
1-octadecanoyl-sn-glycerol 3-phosphate O-acyltransferase (n-C18:0) | 2 H+ + Octadecanoyl-ACP + 1-octadecanoyl-sn-glycerol 3-phosphate -> ACP + 1,2-dioctadecanoyl-sn-glycerol 3-phosphate | cytosol | 2.3.1.51 | KR100_RS13500 | -
CDP-diacylglycerol synthetase (n-C18:0) | CTP + 1,2-dioctadecanoyl-sn-glycerol 3-phosphate <-> PPi + H+ + CDP-1,2-dioctadecanoylglycerol | cytosol | 2.7.7.41 | KR100_RS06995 | -
Phosphatidylglycerol synthase (n-C18:0) | Glycerol-3-phosphate + CDP-1,2-dioctadecanoylglycerol <-> CMP + Phosphatidylglycerophosphate dioctadecanoyl | cytosol | 2.7.8.5 | KR100_RS05720 | -
phosphatidylglycerol phosphate phosphatase (n-C18:0) | H2O + Phosphatidylglycerophosphate dioctadecanoyl -> Phosphate + H+ + Phosphatidylglycerol dioctadecanoyl | cytosol | 3.1.3.27 | - | -
Phosphatidylserine syntase (n-C18:0) | L-Serine + CDP-1,2-dioctadecanoylglycerol -> CMP + 2 H+ + phosphatidylserine dioctadecanoyl | cytosol | 2.7.8.8 | - | -
Phosphatidylserine decarboxylase (n-C18:0) | 2 H+ + phosphatidylserine dioctadecanoyl -> CO2 + phosphatidylethanolamine dioctadecanoyl | cytosol | 4.1.1.65 | - | -
diacylglycerol kinase (n-C18:0) | ATP + 1,2-Diacyl-sn-glycerol dioctadecanoyl <-> ADP + 1,2-dioctadecanoyl-sn-glycerol 3-phosphate | cytosol | 2.7.1.107 | KR100_RS13790 | -
diacylglycerol kinase (n-C18:1) | ATP + 1,2-Diacyl-sn-glycerol dioctadec-11-enoyl <-> ADP + 1,2-dioctadec-11-enoyl-sn-glycerol 3-phosphate | cytosol | 2.7.1.107 | KR100_RS13790 | -
CDP-diacylglycerol synthetase (n-C18:1) | CTP + 1,2-dioctadec-11-enoyl-sn-glycerol 3-phosphate <-> PPi + H+ + CDP-1,2-dioctadec-11-enoylglycerol | cytosol | 2.7.7.41 | KR100_RS06995 | -
Phosphatidylglycerol synthase (n-C18:1) | Glycerol-3-phosphate + CDP-1,2-dioctadec-11-enoylglycerol <-> CMP + Phosphatidylglycerophosphate dioctadec-11-enoyl | cytosol | 2.7.8.5 | KR100_RS05720 | -
diacylglycerol kinase (n-C16:0) | ATP + 1,2-Diacyl-sn-glycerol dihexadecanoyl <-> ADP + 1,2-dihexadecanoyl-sn-glycerol 3-phosphate | cytosol | 2.7.1.107 | KR100_RS13790 | -
CDP-diacylglycerol synthetase (n-C16:0) | CTP + 1,2-dihexadecanoyl-sn-glycerol 3-phosphate <-> PPi + H+ + CDP-1,2-dihexadecanoylglycerol | cytosol | 2.7.7.41 | KR100_RS06995 | -
Phosphatidylglycerol synthase (n-C16:0) | Glycerol-3-phosphate + CDP-1,2-dihexadecanoylglycerol <-> CMP + Phosphatidylglycerophosphate dihexadecanoyl | cytosol | 2.7.8.5 | KR100_RS05720 | -
glycerol-3-phosphate acyltransferase (C12:0) | Glycerol-3-phosphate + Dodecanoyl-ACP -> ACP + 1-dodecanoyl-sn-glycerol 3-phosphate | cytosol | 2.3.1.15 | KR100_RS13485 and KR100_RS11910 | -
1-tetradecanoyl-sn-glycerol 3-phosphate O-acyltransferase (n-C12:0) | H+ + Dodecanoyl-ACP + 1-dodecanoyl-sn-glycerol 3-phosphate -> ACP + 1,2-didodecanoyl-sn-glycerol 3-phosphate | cytosol | 2.3.1.51 | KR100_RS13500 | -
CDP-diacylglycerol synthetase (n-C12:0) | CTP + 1,2-didodecanoyl-sn-glycerol 3-phosphate <-> PPi + H+ + CDP-1,2-didodecanoylglycerol | cytosol | 2.7.7.41 | KR100_RS06995 | -
Phosphatidylglycerol synthase (n-C12:0) | Glycerol-3-phosphate + CDP-1,2-didodecanoylglycerol <-> CMP + Phosphatidylglycerophosphate didodecanoyl | cytosol | 2.7.8.5 | KR100_RS05720 | -
diacylglycerol kinase (n-C12:0) | ATP + 1,2-Diacyl-sn-glycerol didodecanoyl <-> ADP + 1,2-didodecanoyl-sn-glycerol 3-phosphate | cytosol | 2.7.1.107 | KR100_RS13790 | -
glycerol-3-phosphate acyltransferase (C14:0) | Glycerol-3-phosphate + Myristoyl-ACP -> ACP + 1-tetradecanoyl-sn-glycerol 3-phosphate | cytosol | 2.3.1.15 | KR100_RS13485 and KR100_RS11910 | -
1-tetradecanoyl-sn-glycerol 3-phosphate O-acyltransferase (n-C14:0) | H+ + Myristoyl-ACP + 1-tetradecanoyl-sn-glycerol 3-phosphate -> ACP + 1,2-ditetradecanoyl-sn-glycerol 3-phosphate | cytosol | 2.3.1.51 | KR100_RS13500 | -
CDP-diacylglycerol synthetase (n-C14:0) | CTP + 1,2-ditetradecanoyl-sn-glycerol 3-phosphate <-> PPi + H+ + CDP-1,2-ditetradecanoylglycerol | cytosol | 2.7.7.41 | KR100_RS06995 | -
Phosphatidylglycerol synthase (n-C14:0) | Glycerol-3-phosphate + CDP-1,2-ditetradecanoylglycerol <-> CMP + Phosphatidylglycerophosphate ditetradecanoyl | cytosol | 2.7.8.5 | KR100_RS05720 | -
diacylglycerol kinase (n-C14:0) | ATP + 1,2-Diacyl-sn-glycerol ditetradecanoyl <-> ADP + 1,2-ditetradecanoyl-sn-glycerol 3-phosphate | cytosol | 2.7.1.107 | KR100_RS13790 | -
glycerol-3-phosphate acyltransferase (C18:1) | 2 H+ + Glycerol-3-phosphate + Octadecenoyl-ACP -> ACP + 1-octadec-11-enoyl-sn-glycerol 3-phosphate | cytosol | 2.3.1.15 | KR100_RS13485 and KR100_RS11910 | -
1-octadec-7-enoyl-sn-glycerol 3-phosphate O-acyltransferase (n-C18:1) | H+ + Octadecenoyl-ACP + 1-octadec-11-enoyl-sn-glycerol 3-phosphate -> ACP + 1,2-dioctadec-11-enoyl-sn-glycerol 3-phosphate | cytosol | 2.3.1.51 | KR100_RS13500 | -
glycerol-3-phosphate acyltransferase (C14:1) | 2 H+ + Glycerol-3-phosphate + Tetradecenoyl-ACP -> ACP + 1-tetradec-7-enoyl-sn-glycerol 3-phosphate | cytosol | 2.3.1.15 | KR100_RS13485 and KR100_RS11910 | -
1-tetradec-7-enoyl-sn-glycerol 3-phosphate O-acyltransferase (n-C14:1) | H+ + Tetradecenoyl-ACP + 1-tetradec-7-enoyl-sn-glycerol 3-phosphate -> ACP + 1,2-ditetradec-7-enoyl-sn-glycerol 3-phosphate | cytosol | 2.3.1.51 | KR100_RS13500 | -
glycerol-3-phosphate acyltransferase (C16:1) | 2 H+ + Glycerol-3-phosphate + Hexadecenoyl-ACP -> ACP + 1-hexadec-9-enoyl-sn-glycerol 3-phosphate | cytosol | 2.3.1.15 | KR100_RS13485 and KR100_RS11910 | -
1-hexadec-7-enoyl-sn-glycerol 3-phosphate O-acyltransferase (n-C16:1) | H+ + Hexadecenoyl-ACP + 1-hexadec-9-enoyl-sn-glycerol 3-phosphate -> ACP + 1,2-dihexadec-9-enoyl-sn-glycerol 3-phosphate | cytosol | 2.3.1.51 | KR100_RS13500 | -
CDP-diacylglycerol synthetase (n-C16:1) | CTP + 1,2-dihexadec-9-enoyl-sn-glycerol 3-phosphate <-> PPi + H+ + CDP-1,2-dihexadec-9-enoylglycerol | cytosol | 2.7.7.41 | KR100_RS06995 | -
Phosphatidylglycerol synthase (n-C16:1) | Glycerol-3-phosphate + CDP-1,2-dihexadec-9-enoylglycerol <-> CMP + Phosphatidylglycerophosphate dihexadec-9-enoyl | cytosol | 2.7.8.5 | KR100_RS05720 | -
diacylglycerol kinase (n-C16:1) | ATP + 1,2-Diacyl-sn-glycerol dihexadec-9-enoyl <-> ADP + 1,2-dihexadec-9-enoyl-sn-glycerol 3-phosphate | cytosol | 2.7.1.107 | KR100_RS13790 | -
glycerol-3-phosphate acyltransferase (C16:0) | 2 H+ + Glycerol-3-phosphate + Palmitoyl-ACP -> ACP + 1-hexadecanoyl-sn-glycerol 3-phosphate | cytosol | 2.3.1.15 | KR100_RS13485 and KR100_RS11910 | -
1-hexadecanoyl-sn-glycerol 3-phosphate O-acyltransferase (n-C16:0) | H+ + Palmitoyl-ACP + 1-hexadecanoyl-sn-glycerol 3-phosphate -> ACP + 1,2-dihexadecanoyl-sn-glycerol 3-phosphate | cytosol | 2.3.1.51 | KR100_RS13500 | -

Genes: KR100_RS13500, KR100_RS13790, KR100_RS06995, KR100_RS13485, KR100_RS11910, KR100_RS05720